Phenylpropanoid biosynthesis in Escherichia coli DEC7D
Subsystem of AGORA2 Escherichia coli DEC7D, a genome-scale metabolic model of Escherichia coli DEC7D, version 2.01. It holds 4 reactions and 2 genes.

- Coniferaldehyde + H2O + NADP+ ⇌ Ferulate + 2 H+ + NADPH in the cytosol. Coniferyl aldehyde:NADP oxidoreductase, encoded by BC04_RS17445 or WP_001324480.1.
- Coniferaldehyde + H2O + NAD+ ⇌ Ferulate + 2 H+ + NADH in the cytosol. Coniferyl aldehyde:NAD oxidoreductase, encoded by BC04_RS17445 or WP_001324480.1.
- H2O + NADP+ + Sinapaldehyde ⇌ 2 H+ + NADPH + Sinapate in the cytosol. sinapoyl aldehyde:NADP oxidoreductase, encoded by WP_001324480.1 or BC04_RS17445.
- H2O + NAD+ + Sinapaldehyde ⇌ 2 H+ + NADH + Sinapate in the cytosol. sinapoyl aldehyde:NAD oxidoreductase, encoded by BC04_RS17445 or WP_001324480.1.